Pathway: Biosynthesis of amino acids - Mycobacterium noviomagense
KEGG pathway mnv01230
Organism: Mycobacterium noviomagense (Prokaryotes > Bacteria > Actinomycetota > Mycobacterium)
Projected from a reference pathway through KEGG orthologs, so not all of it need apply to this organism.
Only part of this genome's gene assignments is listed here.
Class: Pathway map

Valine/isoleucine biosynthesis, pyruvate => valine / 2-oxobutanoate => isoleucine (module M00019, complete in this genome)
1) Pyruvate => (S)-2-Acetolactate. (S)-2-Acetolactate + CO2 <=> 2 Pyruvate (R00226, EC 2.2.1.6). Catalysed by acetolactate synthase I/III small subunit: ilvH (MNVI_31330).
2) (S)-2-Acetolactate <=> 3-Hydroxy-3-methyl-2-oxobutanoic acid (R05071, EC 1.1.1.86). Catalysed by ketol-acid reductoisomerase: ilvC (MNVI_31340).
3) 3-Hydroxy-3-methyl-2-oxobutanoic acid => (R)-2,3-Dihydroxy-3-methylbutanoate. (R)-2,3-Dihydroxy-3-methylbutanoate + NADP+ <=> 3-Hydroxy-3-methyl-2-oxobutanoic acid + NADPH + H+ (R04440, EC 1.1.1.86). Catalysed by ketol-acid reductoisomerase: ilvC.
Alternative to steps 2-3: (S)-2-Acetolactate => (R)-2,3-Dihydroxy-3-methylbutanoate. (R)-2,3-Dihydroxy-3-methylbutanoate + NADP+ <=> (S)-2-Acetolactate + NADPH + H+ (R04439, EC 1.1.1.86). Catalysed by ketol-acid reductoisomerase: ilvC.
4) (R)-2,3-Dihydroxy-3-methylbutanoate => 3-Methyl-2-oxobutanoic acid. (R)-2,3-Dihydroxy-3-methylbutanoate <=> 3-Methyl-2-oxobutanoic acid + H2O (R04441, EC 4.2.1.9). Catalysed by dihydroxy-acid dehydratase: ilvD (MNVI_19120).
5) 3-Methyl-2-oxobutanoic acid <=> L-Valine. L-Valine + 2-Oxoglutarate <=> 3-Methyl-2-oxobutanoic acid + L-Glutamate (R01214, EC 2.6.1.42). Catalysed by branched-chain amino acid aminotransferase: ilvE (MNVI_44420).
6) New starting compound: 2-Oxobutanoate => (S)-2-Aceto-2-hydroxybutanoate. Pyruvate + 2-Oxobutanoate <=> (S)-2-Aceto-2-hydroxybutanoate + CO2 (R08648, EC 2.2.1.6). Catalysed by acetolactate synthase I/III small subunit: ilvH.
7) (S)-2-Aceto-2-hydroxybutanoate <=> (R)-3-Hydroxy-3-methyl-2-oxopentanoate (R05069, EC 1.1.1.86). Catalysed by ketol-acid reductoisomerase: ilvC.
8) (R)-3-Hydroxy-3-methyl-2-oxopentanoate => (R)-2,3-Dihydroxy-3-methylpentanoate. (R)-2,3-Dihydroxy-3-methylpentanoate + NADP+ <=> (R)-3-Hydroxy-3-methyl-2-oxopentanoate + NADPH + H+ (R05068, EC 1.1.1.86). Catalysed by ketol-acid reductoisomerase: ilvC.
9) (R)-2,3-Dihydroxy-3-methylpentanoate => (S)-3-Methyl-2-oxopentanoic acid. (R)-2,3-Dihydroxy-3-methylpentanoate <=> (S)-3-Methyl-2-oxopentanoic acid + H2O (R05070, EC 4.2.1.9). Catalysed by dihydroxy-acid dehydratase: ilvD.
10) (S)-3-Methyl-2-oxopentanoic acid <=> L-Isoleucine. L-Isoleucine + 2-Oxoglutarate <=> (S)-3-Methyl-2-oxopentanoic acid + L-Glutamate (R02199, EC 2.6.1.42). Catalysed by branched-chain amino acid aminotransferase: ilvE.

Methionine biosynthesis, aspartate => homoserine => methionine (module M00017, complete in this genome)
1) L-Aspartate => 4-Phospho-L-aspartate. ATP + L-Aspartate <=> ADP + 4-Phospho-L-aspartate (R00480, EC 2.7.2.4). Catalysed by aspartate kinase: ask (MNVI_14120).
2) 4-Phospho-L-aspartate => L-Aspartate 4-semialdehyde. L-Aspartate 4-semialdehyde + Orthophosphate + NADP+ <=> 4-Phospho-L-aspartate + NADPH + H+ (R02291, EC 1.2.1.11). Catalysed by aspartate-semialdehyde dehydrogenase: asd (MNVI_14110).
3) L-Aspartate 4-semialdehyde => L-Homoserine. L-Homoserine + NAD+ <=> L-Aspartate 4-semialdehyde + NADH + H+ (R01773, EC 1.1.1.3). Catalysed by homoserine dehydrogenase: hom (MNVI_03950). Alternatively: L-Homoserine + NADP+ <=> L-Aspartate 4-semialdehyde + NADPH + H+ (R01775, EC 1.1.1.3). Catalysed by homoserine dehydrogenase: hom.
4) L-Homoserine => O-Succinyl-L-homoserine. Succinyl-CoA + L-Homoserine <=> CoA + O-Succinyl-L-homoserine (R01777, EC 2.3.1.46). Catalysed by homoserine O-acetyltransferase/O-succinyltransferase: metX (MNVI_27170).
5) O-Succinyl-L-homoserine => L-Cystathionine. O-Succinyl-L-homoserine + L-Cysteine <=> L-Cystathionine + Succinate (R03260, EC 2.5.1.48). Catalysed by cystathionine gamma-synthase: metB (MNVI_06420).
6) From the product of step 3: L-Homoserine => O-Phospho-L-homoserine. ATP + L-Homoserine <=> ADP + O-Phospho-L-homoserine (R01771, EC 2.7.1.39). Catalysed by homoserine kinase: thrB (MNVI_03930).
7) O-Phospho-L-homoserine => L-Cystathionine. Reaction R13363.
8) L-Cystathionine => L-Homocysteine. L-Cystathionine + H2O <=> L-Homocysteine + Ammonia + Pyruvate (R01286, EC 4.4.1.13). Catalysed by cysteine-S-conjugate beta-lyase: MNVI_04460.
9) L-Homocysteine => L-Methionine. 5-Methyltetrahydrofolate + L-Homocysteine <=> Tetrahydrofolate + L-Methionine (R00946, EC 2.1.1.13). Catalysed by 5-methyltetrahydrofolate--homocysteine methyltransferase: metH (MNVI_43550). Alternatively: 5-Methyltetrahydropteroyltri-L-glutamate + L-Homocysteine <=> Tetrahydropteroyltri-L-glutamate + L-Methionine (R04405, EC 2.1.1.14). Catalysed by 5-methyltetrahydropteroyltriglutamate--homocysteine methyltransferase: metE (MNVI_05720).

Lysine biosynthesis, succinyl-DAP pathway, aspartate => lysine (module M00016, complete in this genome)
1) L-Aspartate => 4-Phospho-L-aspartate. Reaction R00480 (ask), as in step 1 of module M00017.
2) 4-Phospho-L-aspartate => L-Aspartate 4-semialdehyde. Reaction R02291 (asd), as in step 2 of module M00017.
3) L-Aspartate 4-semialdehyde => (2S,4S)-4-Hydroxy-2,3,4,5-tetrahydrodipicolinate. Reaction R10147.
4) (2S,4S)-4-Hydroxy-2,3,4,5-tetrahydrodipicolinate => 2,3,4,5-Tetrahydrodipicolinate. 2,3,4,5-Tetrahydrodipicolinate + NAD+ + H2O <=> (2S,4S)-4-Hydroxy-2,3,4,5-tetrahydrodipicolinate + NADH + H+ (R04198, EC 1.17.1.8). Catalysed by 4-hydroxy-tetrahydrodipicolinate reductase: dapB_2 (MNVI_10870), MNVI_11340, dapB_4 (MNVI_33420). Alternatively: 2,3,4,5-Tetrahydrodipicolinate + NADP+ + H2O <=> (2S,4S)-4-Hydroxy-2,3,4,5-tetrahydrodipicolinate + NADPH + H+ (R04199, EC 1.17.1.8). Catalysed by 4-hydroxy-tetrahydrodipicolinate reductase: dapB_2, MNVI_11340, dapB_4.
5) 2,3,4,5-Tetrahydrodipicolinate => N-Succinyl-2-L-amino-6-oxoheptanedioate. Succinyl-CoA + 2,3,4,5-Tetrahydrodipicolinate + H2O <=> CoA + N-Succinyl-2-L-amino-6-oxoheptanedioate (R04365, EC 2.3.1.117). Catalysed by 2,3,4,5-tetrahydropyridine-2,6-dicarboxylate N-succinyltransferase: dapD (MNVI_05030).
6) N-Succinyl-2-L-amino-6-oxoheptanedioate => N-Succinyl-LL-2,6-diaminoheptanedioate. N-Succinyl-LL-2,6-diaminoheptanedioate + 2-Oxoglutarate <=> N-Succinyl-2-L-amino-6-oxoheptanedioate + L-Glutamate (R04475, EC 2.6.1.17). Catalysed by acetylornithine/N-succinyldiaminopimelate aminotransferase: argD (MNVI_39310); N-succinyldiaminopimelate aminotransferase: MNVI_08970, MNVI_45700.
7) N-Succinyl-LL-2,6-diaminoheptanedioate => LL-2,6-Diaminoheptanedioate. N-Succinyl-LL-2,6-diaminoheptanedioate + H2O <=> Succinate + LL-2,6-Diaminoheptanedioate (R02734, EC 3.5.1.18). Catalysed by succinyl-diaminopimelate desuccinylase: dapE (MNVI_05020).
8) LL-2,6-Diaminoheptanedioate <=> meso-2,6-Diaminoheptanedioate (R02735, EC 5.1.1.7). Catalysed by diaminopimelate epimerase: dapF (MNVI_34050).
9) meso-2,6-Diaminoheptanedioate => L-Lysine. meso-2,6-Diaminoheptanedioate <=> L-Lysine + CO2 (R00451, EC 4.1.1.20). Catalysed by diaminopimelate decarboxylase: lysA_1 (MNVI_03960), lysA_2 (MNVI_06880).

Histidine biosynthesis, PRPP => histidine (module M00026, complete in this genome)
1) 5-Phospho-alpha-D-ribose 1-diphosphate => 1-(5-Phospho-D-ribosyl)-ATP. 1-(5-Phospho-D-ribosyl)-ATP + Diphosphate <=> ATP + 5-Phospho-alpha-D-ribose 1-diphosphate (R01071, EC 2.4.2.17). Catalysed by ATP phosphoribosyltransferase: hisG (MNVI_43520).
2) 1-(5-Phospho-D-ribosyl)-ATP => Phosphoribosyl-AMP. 1-(5-Phospho-D-ribosyl)-ATP + H2O <=> Phosphoribosyl-AMP + Diphosphate (R04035, EC 3.6.1.31). Catalysed by phosphoribosyl-ATP pyrophosphohydrolase: hisE (MNVI_43530).
3) Phosphoribosyl-AMP => 5-(5-Phospho-D-ribosylaminoformimino)-1-(5-phosphoribosyl)-imidazole-4-carboxamide. Phosphoribosyl-AMP + H2O <=> 5-(5-Phospho-D-ribosylaminoformimino)-1-(5-phosphoribosyl)-imidazole-4-carboxamide (R04037, EC 3.5.4.19). Catalysed by phosphoribosyl-AMP cyclohydrolase: hisI (MNVI_38620).
4) 5-(5-Phospho-D-ribosylaminoformimino)-1-(5-phosphoribosyl)-imidazole-4-carboxamide <=> N-(5'-Phospho-D-1'-ribulosylformimino)-5-amino-1-(5''-phospho-D-ribosyl)-4-imidazolecarboxamide (R04640, EC 5.3.1.16). Catalysed by phosphoribosyl isomerase A: priA_2 (MNVI_38590).
5) N-(5'-Phospho-D-1'-ribulosylformimino)-5-amino-1-(5''-phospho-D-ribosyl)-4-imidazolecarboxamide => D-erythro-1-(Imidazol-4-yl)glycerol 3-phosphate. N-(5'-Phospho-D-1'-ribulosylformimino)-5-amino-1-(5''-phospho-D-ribosyl)-4-imidazolecarboxamide + L-Glutamine <=> D-erythro-1-(Imidazol-4-yl)glycerol 3-phosphate + 1-(5'-Phosphoribosyl)-5-amino-4-imidazolecarboxamide + L-Glutamate (R04558, EC 4.3.2.10). Catalysed by imidazole glycerol-phosphate synthase subunit HisF: hisF (MNVI_38610); imidazole glycerol-phosphate synthase subunit HisH: hisH (MNVI_38580).
6) D-erythro-1-(Imidazol-4-yl)glycerol 3-phosphate => 3-(Imidazol-4-yl)-2-oxopropyl phosphate. D-erythro-1-(Imidazol-4-yl)glycerol 3-phosphate <=> 3-(Imidazol-4-yl)-2-oxopropyl phosphate + H2O (R03457, EC 4.2.1.19). Catalysed by imidazoleglycerol-phosphate dehydratase: hisB (MNVI_38570).
7) 3-(Imidazol-4-yl)-2-oxopropyl phosphate => L-Histidinol phosphate. L-Histidinol phosphate + 2-Oxoglutarate <=> 3-(Imidazol-4-yl)-2-oxopropyl phosphate + L-Glutamate (R03243, EC 2.6.1.9). Catalysed by histidinol-phosphate aminotransferase: MNVI_44980.
8) L-Histidinol phosphate => L-Histidinol. Reaction R03013.
9) L-Histidinol => L-Histidinal. L-Histidinol + NAD+ <=> L-Histidinal + NADH + H+ (R03012, EC 1.1.1.23). Catalysed by histidinol dehydrogenase: hisD (MNVI_38550).
10) L-Histidinal => L-Histidine. L-Histidinal + H2O + NAD+ <=> L-Histidine + NADH + H+ (R01163, EC 1.1.1.23). Catalysed by histidinol dehydrogenase: hisD.

Glycolysis, core module involving three-carbon compounds (module M00002, complete in this genome)
1) Glycerone phosphate <=> D-Glyceraldehyde 3-phosphate. D-Glyceraldehyde 3-phosphate <=> Glycerone phosphate (R01015, EC 5.3.1.1). Catalysed by triosephosphate isomerase (TIM): tpiA (MNVI_37280).
2) D-Glyceraldehyde 3-phosphate <=> 3-Phospho-D-glyceroyl phosphate. D-Glyceraldehyde 3-phosphate + Orthophosphate + NAD+ <=> 3-Phospho-D-glyceroyl phosphate + NADH + H+ (R01061, EC 1.2.1.12). Catalysed by glyceraldehyde 3-phosphate dehydrogenase (phosphorylating): gap (MNVI_37260).
3) 3-Phospho-D-glyceroyl phosphate <=> 3-Phospho-D-glycerate. ATP + 3-Phospho-D-glycerate <=> ADP + 3-Phospho-D-glyceroyl phosphate (R01512, EC 2.7.2.3). Catalysed by phosphoglycerate kinase: pgk (MNVI_37270).
4) 3-Phospho-D-glycerate <=> 2-Phospho-D-glycerate. 2-Phospho-D-glycerate <=> 3-Phospho-D-glycerate (R01518, EC 5.4.2.11). Catalysed by 2,3-bisphosphoglycerate-dependent phosphoglycerate mutase: gpmA (MNVI_22940).
5) 2-Phospho-D-glycerate <=> Phosphoenolpyruvate. 2-Phospho-D-glycerate <=> Phosphoenolpyruvate + H2O (R00658, EC 4.2.1.11). Catalysed by enolase 1/2/3: eno (MNVI_06840).
6) Phosphoenolpyruvate => Pyruvate. ATP + Pyruvate <=> ADP + Phosphoenolpyruvate (R00200, EC 2.7.1.40). Catalysed by pyruvate kinase: pyk (MNVI_38780).

Ornithine biosynthesis, glutamate => ornithine (module M00028, complete in this genome)
1) L-Glutamate => N-Acetyl-L-glutamate. Acetyl-CoA + L-Glutamate <=> CoA + N-Acetyl-L-glutamate (R00259, EC 2.3.1.1). Catalysed by glutamate N-acetyltransferase / amino-acid N-acetyltransferase: argJ (MNVI_39290).
2) N-Acetyl-L-glutamate => N-Acetyl-L-glutamate 5-phosphate. ATP + N-Acetyl-L-glutamate <=> ADP + N-Acetyl-L-glutamate 5-phosphate (R02649, EC 2.7.2.8). Catalysed by acetylglutamate kinase: argB (MNVI_39300).
3) N-Acetyl-L-glutamate 5-phosphate => N-Acetyl-L-glutamate 5-semialdehyde. N-Acetyl-L-glutamate 5-semialdehyde + Orthophosphate + NADP+ <=> N-Acetyl-L-glutamate 5-phosphate + NADPH + H+ (R03443, EC 1.2.1.38). Catalysed by N-acetyl-gamma-glutamyl-phosphate reductase: argC (MNVI_39280).
4) N-Acetyl-L-glutamate 5-semialdehyde => N-Acetylornithine. N-Acetylornithine + 2-Oxoglutarate <=> N-Acetyl-L-glutamate 5-semialdehyde + L-Glutamate (R02283, EC 2.6.1.11). Catalysed by acetylornithine/N-succinyldiaminopimelate aminotransferase: argD.
5) N-Acetylornithine => L-Ornithine. N-Acetylornithine + L-Glutamate <=> L-Ornithine + N-Acetyl-L-glutamate (R02282, EC 2.3.1.35). Catalysed by glutamate N-acetyltransferase / amino-acid N-acetyltransferase: argJ.

Pentose phosphate pathway, non-oxidative phase, fructose-6P => ribose-5P (module M00007, complete in this genome)
1) D-Fructose 6-phosphate + D-Glyceraldehyde 3-phosphate <=> D-Erythrose 4-phosphate + D-Xylulose 5-phosphate (R01067, EC 2.2.1.1). Catalysed by transketolase: tkt (MNVI_37380).
2) D-Erythrose 4-phosphate + D-Fructose 6-phosphate <=> Sedoheptulose 7-phosphate + D-Glyceraldehyde 3-phosphate. Sedoheptulose 7-phosphate + D-Glyceraldehyde 3-phosphate <=> D-Erythrose 4-phosphate + D-Fructose 6-phosphate (R08575, EC 2.2.1.2). Catalysed by transaldolase: tal (MNVI_37370).
3) Sedoheptulose 7-phosphate + D-Glyceraldehyde 3-phosphate <=> D-Ribose 5-phosphate + D-Xylulose 5-phosphate (R01641, EC 2.2.1.1). Catalysed by transketolase: tkt.
4) D-Xylulose 5-phosphate <=> D-Ribulose 5-phosphate. D-Ribulose 5-phosphate <=> D-Xylulose 5-phosphate (R01529, EC 5.1.3.1). Catalysed by ribulose-phosphate 3-epimerase: rpe (MNVI_37110).
5) D-Ribulose 5-phosphate <=> D-Ribose 5-phosphate. D-Ribose 5-phosphate <=> D-Ribulose 5-phosphate (R01056, EC 5.3.1.6). Catalysed by ribose 5-phosphate isomerase B: rpiB (MNVI_01800).

Serine biosynthesis, glycerate-3P => serine (module M00020, complete in this genome)
1) 3-Phospho-D-glycerate <=> 3-Phosphonooxypyruvate. 3-Phospho-D-glycerate + NAD+ <=> 3-Phosphonooxypyruvate + NADH + H+ (R01513, EC 1.1.1.95). Catalysed by D-3-phosphoglycerate dehydrogenase / 2-oxoglutarate reductase: serA2 (MNVI_25780), serA_2 (MNVI_31350).
2) 3-Phosphonooxypyruvate <=> O-Phospho-L-serine. O-Phospho-L-serine + 2-Oxoglutarate <=> 3-Phosphonooxypyruvate + L-Glutamate (R04173, EC 2.6.1.52). Catalysed by phosphoserine aminotransferase: serC (MNVI_08650).
3) O-Phospho-L-serine => L-Serine. O-Phospho-L-serine + H2O <=> L-Serine + Orthophosphate (R00582, EC 3.1.3.3). Catalysed by phosphoserine phosphatase: serB (MNVI_30680).

Citrate cycle, first carbon oxidation, oxaloacetate => 2-oxoglutarate (module M00010, complete in this genome)
1) Oxaloacetate + Acetyl-CoA => Citrate. Citrate + CoA <=> Acetyl-CoA + H2O + Oxaloacetate (R00351, EC 2.3.3.1). Catalysed by citrate synthase: gltA2 (MNVI_08570), citA (MNVI_08610).
2) Citrate => Isocitrate. Citrate <=> cis-Aconitate + H2O (R01325, EC 4.2.1.3). Catalysed by aconitate hydratase A / 2-methylisocitrate dehydratase: MNVI_37060, acn (MNVI_37700). Then: Isocitrate <=> cis-Aconitate + H2O (R01900, EC 4.2.1.3). Catalysed by aconitate hydratase A / 2-methylisocitrate dehydratase: MNVI_37060, acn. Alternatively: Citrate <=> Isocitrate (R01324, EC 4.2.1.3). Catalysed by aconitate hydratase A / 2-methylisocitrate dehydratase: MNVI_37060, acn.
3) Isocitrate => 2-Oxoglutarate. Isocitrate + NADP+ <=> Oxalosuccinate + NADPH + H+ (R01899, EC 1.1.1.42). Catalysed by isocitrate dehydrogenase: icd2 (MNVI_27190), icd (MNVI_27200). Then: Oxalosuccinate <=> 2-Oxoglutarate + CO2 (R00268, EC 1.1.1.42). Catalysed by isocitrate dehydrogenase: icd2, icd. Alternatively: Isocitrate + NADP+ <=> 2-Oxoglutarate + CO2 + NADPH + H+ (R00267, EC 1.1.1.42). Catalysed by isocitrate dehydrogenase: icd2, icd.

Proline biosynthesis, glutamate => proline (module M00015, complete in this genome)
1) L-Glutamate => L-Glutamyl 5-phosphate. ATP + L-Glutamate <=> ADP + L-Glutamyl 5-phosphate (R00239, EC 2.7.2.11). Catalysed by glutamate 5-kinase: proB (MNVI_01530).
2) L-Glutamyl 5-phosphate => L-Glutamate 5-semialdehyde. L-Glutamate 5-semialdehyde + Orthophosphate + NADP+ <=> L-Glutamyl 5-phosphate + NADPH + H+ (R03313, EC 1.2.1.41). Catalysed by glutamate-5-semialdehyde dehydrogenase: proA (MNVI_01350).
3) L-Glutamate 5-semialdehyde => (S)-1-Pyrroline-5-carboxylate. L-Glutamate 5-semialdehyde <=> (S)-1-Pyrroline-5-carboxylate + H2O (R03314). Non-enzymatic.
4) (S)-1-Pyrroline-5-carboxylate => L-Proline. L-Proline + NADP+ <=> (S)-1-Pyrroline-5-carboxylate + NADPH + H+ (R01251, EC 1.5.1.2). Catalysed by pyrroline-5-carboxylate reductase: proC (MNVI_23110).

Arginine biosynthesis, ornithine => arginine (module M00844, complete in this genome)
1) Carbamoyl phosphate + L-Ornithine => L-Citrulline. Carbamoyl phosphate + L-Ornithine <=> Orthophosphate + L-Citrulline (R01398, EC 2.1.3.3). Catalysed by ornithine carbamoyltransferase: argF (MNVI_39320).
2) L-Citrulline + L-Aspartate => N-(L-Arginino)succinate. ATP + L-Citrulline + L-Aspartate <=> AMP + Diphosphate + N-(L-Arginino)succinate (R01954, EC 6.3.4.5). Catalysed by argininosuccinate synthase: argG (MNVI_39340).
3) N-(L-Arginino)succinate => L-Arginine + Fumarate. N-(L-Arginino)succinate <=> Fumarate + L-Arginine (R01086, EC 4.3.2.1). Catalysed by argininosuccinate lyase: argH (MNVI_39350).

Shikimate pathway, phosphoenolpyruvate + erythrose-4P => chorismate (module M00022, partly present)
1) Phosphoenolpyruvate + D-Erythrose 4-phosphate => 2-Dehydro-3-deoxy-D-arabino-heptonate 7-phosphate. Phosphoenolpyruvate + D-Erythrose 4-phosphate + H2O <=> 2-Dehydro-3-deoxy-D-arabino-heptonate 7-phosphate + Orthophosphate (R01826, EC 2.5.1.54). Catalysed by 3-deoxy-7-phosphoheptulonate synthase: aroG (MNVI_44050).
2) 2-Dehydro-3-deoxy-D-arabino-heptonate 7-phosphate => 3-Dehydroquinate. 2-Dehydro-3-deoxy-D-arabino-heptonate 7-phosphate <=> 3-Dehydroquinate + Orthophosphate (R03083, EC 4.2.3.4). Catalysed by 3-dehydroquinate synthase: aroB (MNVI_36680).
3) 3-Dehydroquinate => 3-Dehydroshikimate. 3-Dehydroquinate <=> 3-Dehydroshikimate + H2O (R03084, EC 4.2.1.10). Catalysed by 3-dehydroquinate dehydratase II: aroQ (MNVI_36690).
4) 3-Dehydroshikimate => Shikimate. Reaction R02413.
5) Shikimate => Shikimate 3-phosphate. ATP + Shikimate <=> ADP + Shikimate 3-phosphate (R02412, EC 2.7.1.71). Catalysed by shikimate kinase: aroK_1 (MNVI_36670).
6) Shikimate 3-phosphate => 5-O-(1-Carboxyvinyl)-3-phosphoshikimate. Phosphoenolpyruvate + Shikimate 3-phosphate <=> Orthophosphate + 5-O-(1-Carboxyvinyl)-3-phosphoshikimate (R03460, EC 2.5.1.19). Catalysed by 3-phosphoshikimate 1-carboxyvinyltransferase: aroA (MNVI_28540).
7) 5-O-(1-Carboxyvinyl)-3-phosphoshikimate => Chorismate. 5-O-(1-Carboxyvinyl)-3-phosphoshikimate <=> Chorismate + Orthophosphate (R01714, EC 4.2.3.5). Catalysed by chorismate synthase: aroC (MNVI_36660).

Tryptophan biosynthesis, chorismate => tryptophan (module M00023, partly present)
1) Chorismate => Anthranilate. Chorismate + Ammonia <=> Anthranilate + Pyruvate + H2O (R00985, EC 4.1.3.27). Catalysed by anthranilate synthase component I: trpE (MNVI_38710). Alternatively: Chorismate + L-Glutamine <=> Anthranilate + Pyruvate + L-Glutamate (R00986, EC 4.1.3.27). Catalysed by anthranilate synthase component I: trpE.
2) Anthranilate => N-(5-Phospho-D-ribosyl)anthranilate. Reaction R01073.
3) N-(5-Phospho-D-ribosyl)anthranilate <=> 1-(2-Carboxyphenylamino)-1-deoxy-D-ribulose 5-phosphate (R03509, EC 5.3.1.24). Catalysed by phosphoribosyl isomerase A: priA_2.
4) 1-(2-Carboxyphenylamino)-1-deoxy-D-ribulose 5-phosphate => Indoleglycerol phosphate. 1-(2-Carboxyphenylamino)-1-deoxy-D-ribulose 5-phosphate <=> Indoleglycerol phosphate + CO2 + H2O (R03508, EC 4.1.1.48). Catalysed by indole-3-glycerol phosphate synthase: trpC (MNVI_38730).
5) Indoleglycerol phosphate => L-Tryptophan. L-Serine + Indoleglycerol phosphate <=> L-Tryptophan + D-Glyceraldehyde 3-phosphate + H2O (R02722, EC 4.2.1.20). Catalysed by tryptophan synthase alpha chain: trpA (MNVI_38750); tryptophan synthase beta chain: trpB (MNVI_38740).

Isoleucine biosynthesis, pyruvate => 2-oxobutanoate (module M00535, partly present)
1) Pyruvate => (R)-2-Methylmalate. Reaction R07399.
2) (R)-2-Methylmalate => 2-Methylmaleate. (R)-2-Methylmalate <=> 2-Methylmaleate + H2O (R03896, EC 4.2.1.35). Catalysed by 3-isopropylmalate/(R)-2-methylmalate dehydratase large subunit: leuC1 (MNVI_04280), leuC (MNVI_31440); 3-isopropylmalate/(R)-2-methylmalate dehydratase small subunit: leuD_1 (MNVI_04290), leuD_2 (MNVI_31450).
3) 2-Methylmaleate => D-erythro-3-Methylmalate. 2-Methylmaleate + H2O <=> D-erythro-3-Methylmalate (R03898, EC 4.2.1.35). Catalysed by 3-isopropylmalate/(R)-2-methylmalate dehydratase large subunit: leuC1, leuC; 3-isopropylmalate/(R)-2-methylmalate dehydratase small subunit: leuD_1, leuD_2.
4) D-erythro-3-Methylmalate => 2-Oxobutanoate. 2-Oxobutanoate + CO2 + NADH + H+ <=> D-erythro-3-Methylmalate + NAD+ (R00994, EC 1.1.1.85). Catalysed by 3-isopropylmalate dehydrogenase: leuB (MNVI_31360).

Formaldehyde assimilation, ribulose monophosphate pathway (module M00345, partly present)
1) D-Ribulose 5-phosphate + Formaldehyde <=> D-arabino-Hex-3-ulose 6-phosphate. Reaction R05338.
2) D-arabino-Hex-3-ulose 6-phosphate <=> D-Fructose 6-phosphate. Reaction R05339.
3) D-Fructose 6-phosphate <=> D-Fructose 1,6-bisphosphate. ATP + D-Fructose 6-phosphate <=> ADP + D-Fructose 1,6-bisphosphate (R00756, EC 2.7.1.11). Catalysed by 6-phosphofructokinase 2: pfkB (MNVI_35510); ATP-dependent phosphofructokinase / diphosphate-dependent phosphofructokinase: pfkA (MNVI_31080).
4) D-Fructose 1,6-bisphosphate <=> D-Glyceraldehyde 3-phosphate. D-Fructose 1,6-bisphosphate <=> Glycerone phosphate + D-Glyceraldehyde 3-phosphate (R01068, EC 4.1.2.13). Catalysed by fructose-bisphosphate aldolase, class I: fda (MNVI_10940); fructose-bisphosphate aldolase, class II: fba (MNVI_21420).

Further reactions
L-Threonine => 2-Oxobutanoate. L-Threonine <=> 2-Oxobutanoate + Ammonia (R00996, EC 4.3.1.19). Catalysed by threonine dehydratase: ilvA (MNVI_38290).
L-Methionine => S-Adenosyl-L-methionine. Orthophosphate + Diphosphate + S-Adenosyl-L-methionine <=> ATP + L-Methionine + H2O (R00177, EC 2.5.1.6). Catalysed by S-adenosylmethionine synthetase: metK (MNVI_36970).
S-Adenosyl-L-homocysteine => S-Ribosyl-L-homocysteine. S-Adenosyl-L-homocysteine + H2O <=> S-Ribosyl-L-homocysteine + Adenine (R00194, EC 3.2.2.9). Catalysed by adenosylhomocysteine nucleosidase: MNVI_42240.
O-Phospho-L-homoserine => L-Threonine. O-Phospho-L-homoserine + H2O <=> L-Threonine + Orthophosphate (R01466, EC 4.2.3.1). Catalysed by threonine synthase: thrC (MNVI_03940).
Prephenate => Phenylpyruvate. Prephenate <=> Phenylpyruvate + H2O + CO2 (R01373, EC 4.2.1.51). Catalysed by prephenate dehydratase: pheA (MNVI_16190).
Phenylpyruvate => L-Phenylalanine. L-Phenylalanine + 2-Oxoglutarate <=> Phenylpyruvate + L-Glutamate (R00694, EC 2.6.1.9). Catalysed by histidinol-phosphate aminotransferase: MNVI_44980.
Prephenate => 3-(4-Hydroxyphenyl)pyruvate. Prephenate + NAD+ <=> 3-(4-Hydroxyphenyl)pyruvate + CO2 + NADH + H+ (R01728, EC 1.3.1.12). Catalysed by prephenate dehydrogenase: tyrA (MNVI_14680).
3-(4-Hydroxyphenyl)pyruvate => L-Tyrosine. L-Tyrosine + 2-Oxoglutarate <=> 3-(4-Hydroxyphenyl)pyruvate + L-Glutamate (R00734, EC 2.6.1.9). Catalysed by histidinol-phosphate aminotransferase: MNVI_44980.
L-Arogenate => L-Phenylalanine. L-Arogenate <=> L-Phenylalanine + H2O + CO2 (R00691, EC 4.2.1.51). Catalysed by prephenate dehydratase: pheA.
O-Acetyl-L-serine + Hydrogen sulfide => L-Cysteine. O-Acetyl-L-serine + Hydrogen sulfide <=> L-Cysteine + Acetate (R00897, EC 2.5.1.47). Catalysed by cysteine synthase: MNVI_13760.
L-Serine + L-Homocysteine => L-Cystathionine. L-Serine + L-Homocysteine <=> L-Cystathionine + H2O (R01290, EC 4.2.1.22). Catalysed by cystathionine beta-synthase: cbs (MNVI_06440).
D-Ribose 5-phosphate => 5-Phospho-alpha-D-ribose 1-diphosphate. ATP + D-Ribose 5-phosphate <=> AMP + 5-Phospho-alpha-D-ribose 1-diphosphate (R01049, EC 2.7.6.1). Catalysed by ribose-phosphate pyrophosphokinase: prs (MNVI_06910).
3-Methyl-2-oxobutanoic acid => alpha-Isopropylmalate. alpha-Isopropylmalate + CoA <=> Acetyl-CoA + 3-Methyl-2-oxobutanoic acid + H2O (R01213, EC 2.3.3.13). Catalysed by 2-isopropylmalate synthase: leuA (MNVI_14140).
alpha-Isopropylmalate => (2R,3S)-3-Isopropylmalate. (2R,3S)-3-Isopropylmalate <=> alpha-Isopropylmalate (R10170, EC 4.2.1.33). Catalysed by 3-isopropylmalate/(R)-2-methylmalate dehydratase large subunit: leuC1, leuC; 3-isopropylmalate/(R)-2-methylmalate dehydratase small subunit: leuD_1, leuD_2.
(2R,3S)-3-Isopropylmalate => 4-Methyl-2-oxopentanoate. (2R,3S)-3-Isopropylmalate + NAD+ <=> 4-Methyl-2-oxopentanoate + CO2 + NADH + H+ (R10052, EC 1.1.1.85). Catalysed by 3-isopropylmalate dehydrogenase: leuB.
L-Aspartate => L-Asparagine. ATP + L-Aspartate + L-Glutamine + H2O <=> AMP + Diphosphate + L-Asparagine + L-Glutamate (R00578, EC 6.3.5.4). Catalysed by asparagine synthase (glutamine-hydrolysing): asnB_1 (MNVI_19500), asnB_2 (MNVI_44330).
L-Glutamate => L-Glutamine. ATP + L-Glutamate + Ammonia <=> ADP + Orthophosphate + L-Glutamine (R00253, EC 6.3.1.2). Catalysed by glutamine synthetase: glnA3 (MNVI_41310), glnA1 (MNVI_44620), glnA2 (MNVI_44750).
L-Glutamine => L-Glutamate. 2 L-Glutamate + NADP+ <=> L-Glutamine + 2-Oxoglutarate + NADPH + H+ (R00114, EC 1.4.1.13). Catalysed by glutamate synthase (NADPH) large chain: gltB (MNVI_16470); glutamate synthase (NADPH) small chain: gltD (MNVI_16460).
Glycine <=> L-Serine. 5,10-Methylenetetrahydrofolate + Glycine + H2O <=> Tetrahydrofolate + L-Serine (R00945, EC 2.1.2.1). Catalysed by glycine hydroxymethyltransferase: glyA1 (MNVI_06260), glyA (MNVI_06270).
L-Serine => Pyruvate. L-Serine <=> Pyruvate + Ammonia (R00220, EC 4.3.1.19). Catalysed by threonine dehydratase: ilvA.
2-Oxoglutarate <=> L-Glutamate. L-Alanine + 2-Oxoglutarate <=> Pyruvate + L-Glutamate (R00258, EC 2.6.1.2). Catalysed by alanine-synthesizing transaminase: aspC (MNVI_21030).
(S)-1-Pyrroline-5-carboxylate => L-Proline. L-Proline + NAD+ <=> (S)-1-Pyrroline-5-carboxylate + NADH + H+ (R01248, EC 1.5.1.2). Catalysed by pyrroline-5-carboxylate reductase: proC.
O-Phospho-L-serine => L-Cysteine. O-Phospho-L-serine + Hydrogen sulfide <=> L-Cysteine + Orthophosphate (R07274, EC 2.5.1.47). Catalysed by cysteine synthase: MNVI_13760.
L-Histidinol => L-Histidine. L-Histidinol + 2 NAD+ + H2O <=> L-Histidine + 2 NADH + 2 H+ (R01158, EC 1.1.1.23). Catalysed by histidinol dehydrogenase: hisD.
L-Leucine <=> 4-Methyl-2-oxopentanoate. L-Leucine + 2-Oxoglutarate <=> 4-Methyl-2-oxopentanoate + L-Glutamate (R01090, EC 2.6.1.42). Catalysed by branched-chain amino acid aminotransferase: ilvE.

Modules complete in this genome
Valine/isoleucine biosynthesis, pyruvate => valine / 2-oxobutanoate => isoleucine (M00019)
Serine biosynthesis, glycerate-3P => serine (M00020)
Histidine biosynthesis, PRPP => histidine (M00026)
Ornithine biosynthesis, glutamate => ornithine (M00028)
Citrate cycle, first carbon oxidation, oxaloacetate => 2-oxoglutarate (M00010)
Glycolysis, core module involving three-carbon compounds (M00002)
PRPP biosynthesis, ribose-5P => PRPP (M00005)
Pentose phosphate pathway, non-oxidative phase, fructose-6P => ribose-5P (M00007)
Proline biosynthesis, glutamate => proline (M00015)
Lysine biosynthesis, succinyl-DAP pathway, aspartate => lysine (M00016)
Methionine biosynthesis, aspartate => homoserine => methionine (M00017)
Threonine biosynthesis, aspartate => homoserine => threonine (M00018)
Isoleucine biosynthesis, threonine => 2-oxobutanoate => isoleucine (M00570)
Leucine biosynthesis, 2-oxoisovalerate => 2-oxoisocaproate (M00432)
Arginine biosynthesis, ornithine => arginine (M00844)
